Alternate Carbon, Ascorbate and Aldarate Metabolism in an organism or community that the file does not name
Subsystem of SRR9221904.asm1 (Gibbons-Lab/2021_microbiome_course_data), a genome-scale metabolic model of an organism or community that the file does not name. It holds 3 reactions and 1 gene.
The model file names no subsystems; reactions are grouped by the subsystem or pathway that their identifiers have in BiGG, VMH, KEGG or MetaCyc, so a group may be only a fragment of its pathway.

1. 2 5 diketo D gluconate reductase
   2,5-diketo-D-gluconate + H+ + NADPH → 2-Dehydro-D-gluconate + NADP+  (cytosol)
   Genes: k79_101_176

2. Ketoglutarate semialdehyde dehydrogenase
   2 5 Dioxopentanoate + H2O + NADP+ ⇌ 2-Oxoglutarate + 2 H+ + NADPH  (cytosol)

3. Glucoronate dehydrogenase
   D-Glucuronate + H2O + NAD+ ⇌ D-Glucarate + 2 H+ + NADH  (cytosol)